A KEGG organism pathway
Organism: Chlamydia psittaci C19/98 (Prokaryotes > Bacteria > Chlamydiota > Chlamydia)
Genes are placed on KEGG's reference pathway by orthology. The organism may not use every step.

[Reaction sequence 1]
(1) Pimeloyl-[acyl-carrier protein] => 8-Amino-7-oxononanoate. Pimeloyl-[acyl-carrier protein] + L-Alanine <=> 8-Amino-7-oxononanoate + Acyl-carrier protein + CO2 (R10124, EC 2.3.1.47). Catalysed by 8-amino-7-oxononanoate synthase: CPS0C_0781, CPS0C_1105.
(2) New starting compound: Pimeloyl-CoA => 8-Amino-7-oxononanoate. Pimeloyl-CoA + L-Alanine <=> 8-Amino-7-oxononanoate + CoA + CO2 (R03210, EC 2.3.1.47). Catalysed by 8-amino-7-oxononanoate synthase: CPS0C_0781, CPS0C_1105.
(3) 8-Amino-7-oxononanoate => 7,8-Diaminononanoate. S-Adenosyl-L-methionine + 8-Amino-7-oxononanoate <=> S-Adenosyl-4-methylthio-2-oxobutanoate + 7,8-Diaminononanoate (R03231, EC 2.6.1.62). Catalysed by adenosylmethionine---8-amino-7-oxononanoate aminotransferase: bioA (CPS0C_0783).
(4) 7,8-Diaminononanoate => Dethiobiotin. ATP + 7,8-Diaminononanoate + CO2 <=> ADP + Orthophosphate + Dethiobiotin (R03182, EC 6.3.3.3). Catalysed by dethiobiotin synthetase: bioD (CPS0C_0782).
(5) Dethiobiotin => Biotin. Dethiobiotin + Sulfur donor + 2 S-Adenosyl-L-methionine + 2 e- + 2 H+ <=> Biotin + 2 L-Methionine + 2 5'-Deoxyadenosine (R01078, EC 2.8.1.6). Catalysed by biotin synthase: bioB (CPS0C_0780).

[Reaction sequence 2 (genes listed for only part of it)]
(1) Malonyl-[acyl-carrier protein] => Malonyl-[acp] methyl ester. Reaction R09543. No gene is listed for this step.
(2) Malonyl-[acp] methyl ester => 3-Ketoglutaryl-[acp] methyl ester. Malonyl-[acp] methyl ester + Malonyl-[acyl-carrier protein] <=> 3-Ketoglutaryl-[acp] methyl ester + CO2 + Acyl-carrier protein (R10115, EC 2.3.1.179). Catalysed by 3-oxoacyl-[acyl-carrier-protein] synthase II: fabF (CPS0C_0917).
(3) 3-Ketoglutaryl-[acp] methyl ester => 3-Hydroxyglutaryl-[acp] methyl ester. 3-Ketoglutaryl-[acp] methyl ester + NADPH + H+ <=> 3-Hydroxyglutaryl-[acp] methyl ester + NADP+ (R10116, EC 1.1.1.100). Catalysed by 3-oxoacyl-[acyl-carrier protein] reductase: fabG (CPS0C_0536), CPS0C_0779.
(4) 3-Hydroxyglutaryl-[acp] methyl ester => Enoylglutaryl-[acp] methyl ester. 3-Hydroxyglutaryl-[acp] methyl ester <=> Enoylglutaryl-[acp] methyl ester + H2O (R10117, EC 4.2.1.59). Catalysed by 3-hydroxyacyl-[acyl-carrier-protein] dehydratase: fabZ (CPS0C_0103).
(5) Enoylglutaryl-[acp] methyl ester => Glutaryl-[acp] methyl ester. Enoylglutaryl-[acp] methyl ester + NADPH + H+ <=> Glutaryl-[acp] methyl ester + NADP+ (R10118, EC 1.3.1.10). Catalysed by enoyl-[acyl-carrier protein] reductase I: CPS0C_0428.
(6) Glutaryl-[acp] methyl ester => 3-Ketopimeloyl-[acp] methyl ester. Glutaryl-[acp] methyl ester + Malonyl-[acyl-carrier protein] <=> 3-Ketopimeloyl-[acp] methyl ester + CO2 + Acyl-carrier protein (R10119, EC 2.3.1.179). Catalysed by 3-oxoacyl-[acyl-carrier-protein] synthase II: fabF.
(7) 3-Ketopimeloyl-[acp] methyl ester => 3-Hydroxypimeloyl-[acp] methyl ester. 3-Ketopimeloyl-[acp] methyl ester + NADPH + H+ <=> 3-Hydroxypimeloyl-[acp] methyl ester + NADP+ (R10120, EC 1.1.1.100). Catalysed by 3-oxoacyl-[acyl-carrier protein] reductase: fabG, CPS0C_0779.
(8) 3-Hydroxypimeloyl-[acp] methyl ester => Enoylpimeloyl-[acp] methyl ester. 3-Hydroxypimeloyl-[acp] methyl ester <=> Enoylpimeloyl-[acp] methyl ester + H2O (R10121, EC 4.2.1.59). Catalysed by 3-hydroxyacyl-[acyl-carrier-protein] dehydratase: fabZ.
(9) Enoylpimeloyl-[acp] methyl ester => Pimeloyl-[acyl-carrier protein] methyl ester. Enoylpimeloyl-[acp] methyl ester + NADPH + H+ <=> Pimeloyl-[acyl-carrier protein] methyl ester + NADP+ (R10122, EC 1.3.1.10). Catalysed by enoyl-[acyl-carrier protein] reductase I: CPS0C_0428.
(10) Pimeloyl-[acyl-carrier protein] methyl ester => Pimeloyl-[acyl-carrier protein]. Reaction R09725. No gene is listed for this step.

[Further reactions]
  8-Amino-7-(carboxyamino)nonanoate => Dethiobiotin. 8-Amino-7-(carboxyamino)nonanoate + ATP <=> Dethiobiotin + ADP + Orthophosphate (R12934, EC 6.3.3.3). Catalysed by dethiobiotin synthetase: bioD.
  Biotin => Biotinyl-5'-AMP. ATP + Biotin <=> Diphosphate + Biotinyl-5'-AMP (R01074, EC 6.3.4.15). Catalysed by BirA family transcriptional regulator, biotin operon repressor / biotin---[acetyl-CoA-carboxylase] ligase: CPS0C_0973.
  Biotinyl-5'-AMP => Holo-[carboxylase]. Biotinyl-5'-AMP + Apo-[carboxylase] <=> AMP + Holo-[carboxylase] (R05145, EC 6.3.4.15). Catalysed by BirA family transcriptional regulator, biotin operon repressor / biotin---[acetyl-CoA-carboxylase] ligase: CPS0C_0973.

[Compounds on the reference map, across all species]
L-Lysine; Urea; Biotin; 7,8-Diaminononanoate; Pimeloyl-CoA; 8-Amino-7-oxononanoate; Malonyl-[acyl-carrier protein]; Biotinyl-CoA; Dethiobiotin; Pimelate; Biocytin; Biotinyl-5'-AMP; Holo-[carboxylase]; Malonyl-[acp] methyl ester; Pimeloyl-[acyl-carrier protein]; Pimeloyl-[acyl-carrier protein] methyl ester; 3-Ketoglutaryl-[acp] methyl ester; 3-Hydroxyglutaryl-[acp] methyl ester; Enoylglutaryl-[acp] methyl ester; Glutaryl-[acp] methyl ester; 3-Ketopimeloyl-[acp] methyl ester; 3-Hydroxypimeloyl-[acp] methyl ester; Enoylpimeloyl-[acp] methyl ester; Bisnorbiotin; Tetranorbiotin; Biotin sulfoxide; Biotin sulfone; Long-chain acyl-[acyl-carrier protein]; 8-Amino-7-(carboxyamino)nonanoate

The pathway described above: Biotin metabolism - Chlamydia psittaci C19/98
KEGG pathway chc00780
Class: Metabolism > Metabolism of cofactors and vitamins

Biotin (vitamin H or vitamin B7) is the essential cofactor of biotin-dependent carboxylases, such as pyruvate carboxylase and acetyl-CoA carboxylase. Mammals cannot synthesize biotin, while in bacteria, fungi, and plants it is synthesized from pimelate thioester through different pathways. In E. coli and many organisms, pimelate thioester is derived from malonyl-ACP. The pathway starts with the methylation to malonyl-ACP methyl ester, followed by the fatty acid chain elongation cycle to form pimeloyl-ACP methyl ester, which is then demethylated to form pimeloyl-ACP. Pimeloyl-ACP is converted to biotin through the final four steps in the biotin bicyclic ring assembly, which are conserved among biotin-producing organisms. In B. subtilis, biotin is derived from pimeloyl-ACP formed by oxidative cleavage of long-chain acyl-ACPs. Some bacteria synthesize biotin from pimeloyl-CoA derived from pimelate. Biotin is covalently attached to biotin-dependent carboxylase by biotin protein ligase, also known as holocarboxylase synthase in mammals, to form an active holocarboxylase. After degradation of the biotinylated carboxylase into biocytin, it is further degraded by biotinidase to release free biotin, which is recycled in holocarboxylase synthesis. Biotin is catabolized by beta-oxidation of the valeric acid side chain or oxidation of sulfur in the heterocyclic ring.

[Modules complete in this genome]
  Biotin biosynthesis, pimeloyl-ACP/CoA => biotin (M00123)

[Related pathways]
  Fatty acid biosynthesis; Lysine degradation
